AGORA2 Streptococcus agalactiae FSL S3 026: NAD metabolism
Organism: Streptococcus agalactiae FSL S3 026
14 reactions and 17 genes.

- ATP + Nicotinamide adenine dinucleotide → ADP + proton + Nicotinamide adenine dinucleotide phosphate in the cytosol. NAD Kinase (EC 2.7.1.23), encoded by SAG0012_RS0108410.
- dTTP + Nicotinamide adenine dinucleotide → dTDP + proton + Nicotinamide adenine dinucleotide phosphate in the cytosol. NAD kinase (dTTP) (EC 2.7.1.23), encoded by SAG0012_RS0108410.
- ATP + proton + NMN → Nicotinamide adenine dinucleotide + Diphosphate in the cytosol. nicotinamide-nucleotide adenylyltransferase (EC 2.7.7.1, 2.7.7.18), encoded by SAG0012_RS0108635.
- ADP + proton + NMN → ATP + N-Ribosylnicotinamide in the cytosol. NMN phosphatase (EC 3.1.3.2), encoded by SAG0012_RS0107620.
- hydrogenphosphate + N-Ribosylnicotinamide ⇌ proton + Nicotinamide + alpha-D-Ribose 1-phosphate in the cytosol. Purine-Nucleoside Phosphorylase (EC 2.4.2.-, 2.4.2.1), encoded by (SAG0012_RS0106260 or SAG0012_RS0106270) or SAG0012_RS0106270 or (WP_000173383.1 or deoD).
- Water + Nicotinamide → Nicotinate + Ammonium in the cytosol. nicotinamidase (EC 3.5.1.19), encoded by SAG0012_RS0108575.
- proton + Nicotinate + 5-Phospho-alpha-D-ribose 1-diphosphate → Nicotinate D-ribonucleotide + Diphosphate in the cytosol. NAPRTase (EC 2.4.2.11), encoded by WP_000276180.1 or SAG0012_RS0110880.
- ATP + proton + Nicotinate D-ribonucleotide → Deamino-NAD+ + Diphosphate in the cytosol. Nicotinate-Nucleotide Adenylyltransferase (EC 2.7.7.1, 2.7.7.18), encoded by 876138.3.1862_4.peg.
- ATP + Deamino-NAD+ + Ammonium → AMP + proton + Nicotinamide adenine dinucleotide + Diphosphate in the cytosol. NAD synthase (nh3) (EC 6.3.1.5, 6.3.5.1), encoded by 876138.3.348.peg.
- ATP + Deamino-NAD+ + L-glutamine + Water → AMP + L-glutamate + proton + Nicotinamide adenine dinucleotide + Diphosphate in the cytosol. NAD Synthase (Glutamine-Hydrolysing) (EC 6.3.5.1), encoded by WP_001042259.1.
- 5,6-Dimethylbenzimidazole + Nicotinate D-ribonucleotide → N1-(5-Phospho-alpha-D-ribosyl)-5,6-dimethylbenzimidazole + proton + Nicotinate in the cytosol. Nicotinate-nucleotide dimethylbenzimidazole phosphoribosyltransferase (EC 2.4.2.21), no gene assigned.
- proton + Nicotinate + alpha-D-Ribose 1-phosphate ⇌ Nicotinate D-ribonucleoside + hydrogenphosphate in the cytosol. nucleotide phosphatase (EC 2.4.2.1), encoded by (SAG0012_RS0106270 or SAG0012_RS0106260) or (deoD or WP_000173383.1).
- Water + Nicotinate D-ribonucleotide → Nicotinate D-ribonucleoside + hydrogenphosphate in the cytosol. Nicotinate D-Ribonucleotide Phosphohydrolase (EC 3.1.3.-, 3.1.3.5), encoded by SAG0012_RS0104060.
- Hydrogen peroxide + proton + Nicotinamide adenine dinucleotide - reduced → 2 Water + Nicotinamide adenine dinucleotide in the cytosol. NADH peroxidase, encoded by (SAG0012_RS0110785 or SAG0012_RS0103685 or WP_000137258.1) or (SAG0012_RS0110785 or SAG0012_RS0103685 or WP_000137258.1).

Genes: SAG0012_RS0108410, 876138.3.348.peg, WP_001042259.1, WP_000276180.1, SAG0012_RS0110880, SAG0012_RS0108635, SAG0012_RS0107620, SAG0012_RS0108575, 876138.3.1862_4.peg, SAG0012_RS0106270, SAG0012_RS0106260, deoD, WP_000173383.1, SAG0012_RS0110785, SAG0012_RS0103685, WP_000137258.1, SAG0012_RS0104060